Riboflavin metabolism in an organism or community that the file does not name
Subsystem of 511145.12.PATRIC.KEGGprot.bhi (csbl/cdifficile_diet_interactions), a genome-scale metabolic model of an organism or community that the file does not name. It holds 10 reactions and 18 genes.
The model file names no subsystems; reactions are grouped by the subsystem or pathway that their identifiers have in BiGG, VMH, KEGG or MetaCyc, so a group may be only a fragment of its pathway.
Gene identifiers with a prefix, such as pdj:D0907_20410, appear to be sequence matches in KEGG and can belong to other species.

1. 3,4-Dihydroxy-2-butanone 4-phosphate synthase (rxn32814_c), EC 4.1.99.12
   D-Ribulose5-phosphate → 3-4-dihydroxy-2-butanone4-phosphate + Formate + H+  (cytosol)
   Genes: pdj:D0907_20410 or eco:b3041

2. 5-amino-6-(D-ribitylamino)uracil butanedionetransferase (rxn32021_c), EC 2.5.1.78
   4--1-D-Ribitylamino-5-aminouracil + 3-4-dihydroxy-2-butanone4-phosphate → 6-7-Dimethyl-8--1-D-ribityllumazine + 2 H2O + Phosphate + H+  (cytosol)
   Genes: eco:b0415

3. 6,7-Dimethyl-8-(1-D-ribityl)lumazine:6,7-dimethyl-8-(1-D-ribityl) (rxn32591_c), EC 2.5.1.9
   H+ + 2 6-7-Dimethyl-8--1-D-ribityllumazine → Riboflavin + 4--1-D-Ribitylamino-5-aminouracil  (cytosol)
   Genes: eco:b1662

4. ATP:riboflavin 5'-phosphotransferase (rxn32424_c), EC 2.7.1.26
   Riboflavin + ATP ⇌ ADP + FMN  (cytosol)
   Genes: ecoo:ECRM13514_0024 or sbr:SY1_23010

5. ATP:FMN adenylyltransferase (rxn33129_c), EC 2.7.7.2
   ATP + FMN → PPi + FAD  (cytosol)
   Genes: ecoo:ECRM13514_0024 or sbr:SY1_23010

6. Fmn Hydrolase (rxn38689_c), EC 3.1.3.-, 3.1.3.102, 3.1.3.2
   H2O + FMN → Phosphate + H+ + Riboflavin  (cytosol)
   Genes: eun:UMNK88_4913 or eco:b3812 or erm:EYR00_04730 or eco:b0844 or eco:b0980

7. GTP 7,8-8,9-dihydrolase (diphosphate-forming) (rxn32287_c), EC 3.5.4.25
   3 H2O + GTP → 2,5-Diamino-6-(5'-phosphoribosylamino)-4-pyrimidineone + PPi + Formate + 3 H+  (cytosol)
   Genes: pdj:D0907_20410 or eco:b1277 or arn:CGK93_10245

8. 2,5-Diamino-6-hydroxy-4-(5-phosphoribosylamino)-pyrimidine 2-aminohydrolase (rxn32932_c), EC 3.5.4.26
   H2O + H+ + 2,5-Diamino-6-(5'-phosphoribosylamino)-4-pyrimidineone → 5-Amino-6--5-phosphoribosylaminouracil + NH3  (cytosol)
   Genes: eco:b0414

9. 5-Amino-6-(5-Phosphoribitylamino)Uracil:Nadp+ 1'-Oxidoreductase (rxn33143_c), EC 1.1.1.193
   5-Amino-6--5-phosphoribitylaminouracil + NADP ⇌ NADPH + H+ + 5-Amino-6--5-phosphoribosylaminouracil  (cytosol)
   Genes: eco:b0414

10. 5-amino-6-(5-phosphoribitylamino)uracil phosphatase (rxn31834_c), EC 3.1.3.-, 3.1.3.104
   H2O + 5-Amino-6--5-phosphoribitylaminouracil → 4--1-D-Ribitylamino-5-aminouracil + Phosphate  (cytosol)
   Genes: aqt:FN924_03420 or bag:Bcoa_0368 or eco:b3812 or erm:EYR00_04730 or eco:b0844 or bco:Bcell_4192 or vhl:BME96_13595

Genes: pdj:D0907_20410, eco:b3041, eco:b1277, arn:CGK93_10245, ecoo:ECRM13514_0024, sbr:SY1_23010, eun:UMNK88_4913, eco:b3812, erm:EYR00_04730, eco:b0844, eco:b0980, eco:b0414, aqt:FN924_03420, bag:Bcoa_0368, bco:Bcell_4192, vhl:BME96_13595, eco:b0415, eco:b1662